Sesquiterpenoid and triterpenoid biosynthesis in Yarrowia lipolytica
Subsystem of v4.1.2 (Halion1/dFBA-Y.lipo), a genome-scale metabolic model of Yarrowia lipolytica. It holds 3 reactions and 2 genes.

1. squalene epoxidase (NAD) (y001010), EC 1.14.14.17
   H+ + NADH + oxygen + squalene => (S)-2,3-epoxysqualene + H2O + NAD  (endoplasmic reticulum)
   Genes: YALI0E15730g
   Evidence: PMID 10622712
   Note: Reaction included due to orthology and bidirectional BLAST with S. cerevisiae gene, added by getModelFromHomology

2. squalene epoxidase (NADP) (y001011), EC 1.14.14.17
   H+ + NADPH + oxygen + squalene => (S)-2,3-epoxysqualene + H2O + NADP(+)  (endoplasmic reticulum)
   Genes: YALI0E15730g
   Evidence: PMID 10622712
   KEGG R02874
   Note: Reaction included due to orthology and bidirectional BLAST with S. cerevisiae gene, added by getModelFromHomology

3. squalene synthase (y001012), EC 2.5.1.21
   2 farnesyl diphosphate + H+ + NADPH => 2 diphosphate + NADP(+) + squalene  (cytoplasm)
   Genes: YALI0A10076g
   KEGG R06223
   Note: Reaction included due to orthology and bidirectional BLAST with S. cerevisiae gene, added by getModelFromHomology